oxygenic photosynthesis in an organism or community that the file does not name
Subsystem of soybeangeorge (diCenzo-Lab/011_2023_Soybean_FBA), a genome-scale metabolic model of an organism or community that the file does not name. It holds 3 reactions and 35 genes.
The model file names no subsystems; reactions are grouped by the subsystem or pathway that their identifiers have in BiGG, VMH, KEGG or MetaCyc, so a group may be only a fragment of its pathway.

1. NADP+:ferredoxin oxidoreductase
   2 a reduced ferredoxin + H+ + NADP p ⇌ NADPH p + 2 an oxidized ferredoxin  (plastid)
   Genes: GN7V-54359 or GN7V-40932 or GN7V-58700 or GN7V-42256 or GN7V-51716 or GN7V-52078

2. PLASTOQUINOL--PLASTOCYANIN-REDUCTASE-RXN p
   2 H+ + PLASTOQUINOL-1 p + 2 an oxidized plastocyanin → a plastoquinone + 4 Pumped-PROTON p + 2 a reduced plastocyanin  (plastid)
   Genes: GN7V-65891 or GN7V-42326 or GN7V-42645

3. H2O:plastoquinone reductase (light-dependent)
   2 H2O + 2 a plastoquinone + 4 Photon p → 2 PLASTOQUINOL-1 p + oxygen  (plastid)
   Genes: GN7V-64530 or GN7V-64663 or GN7V-64763 or GN7V-64770 or GN7V-64821 or GN7V-65222 or GN7V-65321 or GN7V-65447 or GN7V-65474 or GN7V-65535 or GN7V-65577 or GN7V-65621 or GN7V-65650 or GN7V-65834 or GN7V-67030 or GN7V-67033 or GN7V-67120 or GN7V-67225 or GN7V-67272 or GN7V-41723 or GN7V-44541 or GN7V-46422 or GN7V-50754 or GN7V-51367 or GN7V-54818 or GN7V-63928